Cofactor and Prosthetic Group Biosynthesis in an organism or community that the file does not name
Subsystem of lane122s000720_shovill (franciscozorrilla/soil_auxo), a genome-scale metabolic model of an organism or community that the file does not name. It holds 86 reactions and 93 genes.
The model file names no subsystems; reactions are grouped by the subsystem or pathway that their identifiers have in BiGG, VMH, KEGG or MetaCyc, so a group may be only a fragment of its pathway.

- Chorismate + L-Glutamine => 4-amino-4-deoxychorismate + L-Glutamate in the cytosol. 4-amino-4-deoxychorismate synthase (EC 2.6.1.85), encoded by contig00008_8 and contig00008_9. Rhea 11672, 11673; KEGG R01716; MetaNetX MNXR95440.
- 4-amino-4-deoxychorismate => 4-Aminobenzoate + H+ + Pyruvate in the cytosol. 4-aminobenzoate synthase (EC 4.1.3.38), encoded by contig00001_1930 or contig00008_7. Rhea 16201, 16202; KEGG R05553; MetaNetX MNXR95436.
- Glyceraldehyde 3-phosphate + H+ + Pyruvate => CO2 + 1-deoxy-D-xylulose 5-phosphate in the cytosol. 1-deoxy-D-xylulose 5-phosphate synthase (EC 2.2.1.7), encoded by contig00001_1612. Rhea 12605, 12606; KEGG R05636; MetaNetX MNXR97831.
- 1-deoxy-D-xylulose 5-phosphate + H+ + NADPH => 2-C-methyl-D-erythritol 4-phosphate + NADP+ in the cytosol. 1-deoxy-D-xylulose reductoisomerase (EC 1.1.1.267), encoded by contig00001_804. Rhea 13717, 13718; KEGG R05688; MetaNetX MNXR97830.
- 2-C-methyl-D-erythritol 4-phosphate + CTP + H+ => 4-(cytidine 5'-diphospho)-2-C-methyl-D-erythritol + Diphosphate in the cytosol. 2-C-methyl-D-erythritol 4-phosphate cytidylyltransferase (EC 2.7.7.60), encoded by contig00007_8. Rhea 13429, 13430; KEGG R05633; MetaNetX MNXR96807.
- 4-(cytidine 5'-diphospho)-2-C-methyl-D-erythritol + ATP => 2-phospho-4-(cytidine 5'-diphospho)-2-C-methyl-D-erythritol + ADP + H+ in the cytosol. 4-(cytidine 5'-diphospho)-2-C-methyl-D-erythritol kinase (EC 2.7.1.148), encoded by contig00008_37. Rhea 18437, 18438; KEGG R05634; MetaNetX MNXR96558.
- 2-phospho-4-(cytidine 5'-diphospho)-2-C-methyl-D-erythritol => 2-C-methyl-D-erythritol 2,4-cyclodiphosphate + CMP in the cytosol. 2-C-methyl-D-erythritol 2,4-cyclodiphosphate synthase (EC 4.6.1.12), encoded by contig00007_9. Rhea 23864, 23865; KEGG R05637; MetaNetX MNXR101424.
- 2-C-methyl-D-erythritol 2,4-cyclodiphosphate + NADH => 1-hydroxy-2-methyl-2-(E)-butenyl 4-diphosphate + H2O + NAD+ in the cytosol. 2C-methyl-D-erythritol 2,4 cyclodiphosphate dehydratase, encoded by contig00001_1694. MetaNetX MNXR101448.
- 1-hydroxy-2-methyl-2-(E)-butenyl 4-diphosphate + H+ + NADH => Dimethylallyl diphosphate + H2O + NAD+ in the cytosol. 1-hydroxy-2-methyl-2-(E)-butenyl 4-diphosphate reductase (dmpp) (EC 1.17.1.2), encoded by contig00001_1470 or contig00001_1703. MetaNetX MNXR97524.
- Dimethylallyl diphosphate + Isopentenyl diphosphate => Geranyl diphosphate + Diphosphate in the cytosol. Dimethylallyltranstransferase (EC 2.5.1.1), encoded by contig00001_1613. Rhea 22408, 22409; KEGG R01658; MetaNetX MNXR97512.
- Geranyl diphosphate + Isopentenyl diphosphate => Farnesyl diphosphate + Diphosphate in the cytosol. Geranyltranstransferase (EC 2.5.1.10), encoded by contig00001_1613. Rhea 19361, 19362; KEGG R02003; MetaNetX MNXR99634.
- Farnesyl diphosphate + 5 Isopentenyl diphosphate => All-trans-Octaprenyl diphosphate + 5 Diphosphate in the cytosol. Octaprenyl pyrophosphate synthase (EC 2.5.1.90), no gene assigned. Rhea 27798, 27799; KEGG R09248; MetaNetX MNXR102153.
- 1,4-Dihydroxy-2-naphthoate + All-trans-Octaprenyl diphosphate => 2-Demethylmenaquinone 8 + CO2 + H+ + Diphosphate in the cytosol. 1,4-dihydroxy-2-naphthoate octaprenyltransferase, no gene assigned. MetaNetX MNXR97406.
- Isopentenyl diphosphate <=> Dimethylallyl diphosphate in the cytosol. Isopentenyl-diphosphate D-isomerase (EC 5.3.3.2), encoded by contig00001_1469. Rhea 23284, 23285; KEGG R01123; MetaNetX MNXR100796.
- 1-hydroxy-2-methyl-2-(E)-butenyl 4-diphosphate + H+ + NADH => H2O + Isopentenyl diphosphate + NAD+ in the cytosol. 1-hydroxy-2-methyl-2-(E)-butenyl 4-diphosphate reductase (ipdp) (EC 1.17.1.2), encoded by contig00001_1470 or contig00001_1703. MetaNetX MNXR100874.
- ATP + L-Cysteine + 1-deoxy-D-xylulose 5-phosphate + L-Tyrosine => 4-Hydroxy-benzyl alcohol + 4-Methyl-5-(2-phosphoethyl)-thiazole + L-Alanine + AMP + CO2 + H2O + H+ + Diphosphate in the cytosol. Thiazole phosphate synthesis, encoded by (contig00001_1946 and contig00001_2157) or (contig00001_1946 and contig00001_293) or (contig00001_2157 and contig00001_293). MetaNetX MNXR104858.
- 2-Methyl-4-amino-5-hydroxymethylpyrimidine diphosphate + 4-Methyl-5-(2-phosphoethyl)-thiazole + H+ => Diphosphate + Thiamin monophosphate in the cytosol. Thiamine-phosphate diphosphorylase (EC 2.5.1.3), encoded by contig00001_289 or contig00005_75. Rhea 22328, 22329; KEGG R03223; MetaNetX MNXR104908.
- ATP + Thiamin monophosphate => ADP + Thiamine diphosphate in the cytosol. Thiamine-phosphate kinase (EC 2.7.4.16), encoded by contig00001_2157 or contig00004_288. Rhea 15913, 15914; KEGG R00617; MetaNetX MNXR104907.
- L-Alanine + H+ + Pimeloyl-CoA <=> 8-Amino-7-oxononanoate + CO2 + CoA in the cytosol. 8-amino-7-oxononanoate synthase (EC 2.3.1.47), encoded by contig00001_2219. Rhea 20712, 20713; KEGG R03210; MetaNetX MNXR95854.
- 8-Amino-7-oxononanoate + S-Adenosyl-L-methionine <=> S-Adenosyl-4-methylthio-2-oxobutanoate + 7,8-Diaminononanoate in the cytosol. Adenosylmethionine-8-amino-7-oxononanoate transaminase (EC 2.6.1.62), encoded by contig00001_2220 or contig00001_50. Rhea 16861, 16862; KEGG R03231; MetaNetX MNXR95806.
- ATP + CO2 + 7,8-Diaminononanoate => ADP + Dethiobiotin + 3 H+ + Phosphate in the cytosol. Dethiobiotin synthase (EC 6.3.3.3), encoded by contig00001_2218. Rhea 15805, 15806; KEGG R03182; MetaNetX MNXR97180.
- Dethiobiotin + 2 Sulfur <=> Biotin + Hydrogen sulfide in the cytosol. Biotin synthase (EC 2.8.1.6), encoded by contig00001_1731. MetaNetX MNXR138148.
- ATP + Dihydropteroate + L-Glutamate => ADP + 7,8-Dihydrofolate + H+ + Phosphate in the cytosol. Dihydrofolate synthase (EC 6.3.2.12, 6.3.2.17), encoded by contig00001_2004. Rhea 23584, 23585; KEGG R02237; MetaNetX MNXR140043.
- 7,8-Dihydrofolate + H+ + NADPH <=> NADP+ + 5,6,7,8-Tetrahydrofolate in the cytosol. Dihydrofolate reductase (EC 1.5.1.3), encoded by contig00001_1361 or contig00006_95. Rhea 15009, 15010; KEGG R00939; MetaNetX MNXR97401.
- ATP + L-Glutamate + TRNA (Glu) => AMP + L-Glutamyl-tRNA(Glu) + Diphosphate in the cytosol. Glutamyl-tRNA synthetase (EC 6.1.1.17, 6.1.1.24), encoded by contig00007_10. KEGG R05578; MetaNetX MNXR100295.
- L-Glutamyl-tRNA(Glu) + H+ + NADPH => L-Glutamate 1-semialdehyde + NADP+ + TRNA (Glu) in the cytosol. Glutamyl-tRNA reductase (EC 1.2.1.70), encoded by contig00001_2014. KEGG R04109; MetaNetX MNXR100294.
- L-Glutamate 1-semialdehyde <=> 5-Amino-4-oxopentanoate in the cytosol. Glutamate-1-semialdehyde aminotransferase (EC 5.4.3.8), encoded by contig00001_2009 or contig00004_5. Rhea 14265, 14266; KEGG R02272; MetaNetX MNXR99850.
- 2 5-Amino-4-oxopentanoate => 2 H2O + H+ + Porphobilinogen in the cytosol. Porphobilinogen synthase (EC 4.2.1.24), encoded by contig00001_2010. Rhea 24064, 24065; KEGG R00036; MetaNetX MNXR103095.
- H2O + 4 Porphobilinogen => Hydroxymethylbilane + 4 Ammonium in the cytosol. Hydroxymethylbilane synthase (EC 2.5.1.61, 4.3.1.8), encoded by contig00001_2012. Rhea 13185, 13186; KEGG R00084; MetaNetX MNXR100658.
- Hydroxymethylbilane => H2O + Uroporphyrinogen III in the cytosol. Uroporphyrinogen-III synthase (EC 4.2.1.75), encoded by contig00001_2011. Rhea 18965, 18966; KEGG R03165; MetaNetX MNXR105139.
- 4 H+ + Uroporphyrinogen III => 4 CO2 + Coproporphyrinogen III in the cytosol. Uroporphyrinogen decarboxylase (uroporphyrinogen III) (EC 4.1.1.37), encoded by contig00001_132. Rhea 19865, 19866; KEGG R03197; MetaNetX MNXR105140.
- Coproporphyrinogen III + 2 H+ + O2 => 2 CO2 + 2 H2O + Protoporphyrinogen IX in the cytosol. Coproporphyrinogen oxidase (O2 required) (EC 1.3.3.3), encoded by contig00001_104 or contig00001_1738. Rhea 18257, 18258; KEGG R03220; MetaNetX MNXR96880.
- 1.5 O2 + Protoporphyrinogen IX => 3 H2O + Protoporphyrin in the cytosol. Protoporphyrinogen oxidase (aerobic) (EC 1.3.3.4), encoded by contig00001_134 or contig00002_615. MetaNetX MNXR103128.
- Glyceraldehyde 3-phosphate + L-Glutamine + D-Ribulose 5-phosphate <=> L-Glutamate + 3 H2O + H+ + Phosphate + Pyridoxal 5'-phosphate in the cytosol. Pyridoxal 5-phosphate synthase (EC 4.3.3.6), no gene assigned. KEGG R07456; MetaNetX MNXR103369.
- H2O + Pyridoxal 5'-phosphate => Phosphate + Pyridoxal in the cytosol. Pyridoxal 5-phosphate phosphatase (EC 3.1.3.74), encoded by contig00001_103 or contig00001_233 or contig00002_544 or contig00005_203. Rhea 20533, 20534; KEGG R00173; MetaNetX MNXR103368.
- 2-Demethylmenaquinol 8 + S-Adenosyl-L-methionine => S-Adenosyl-L-homocysteine + H+ + Menaquinol 8 in the cytosol. S-adenosylmethione:2-demthylmenaquinole methyltransferase (menaquinone 8) (EC 2.1.1.163), encoded by contig00003_184 or contig00003_292. Rhea 30063, 30064; MetaNetX MNXR95819.
- 5-Amino-6-(5'-phosphoribosylamino)uracil + H+ + NADPH => 5-Amino-6-(5'-phosphoribitylamino)uracil + NADP+ in the cytosol. 5-amino-6-(5-phosphoribosylamino)uracil reductase (EC 1.1.1.193), encoded by contig00001_1509. Rhea 17845, 17846; KEGG R03458; MetaNetX MNXR95898.
- 5-Amino-6-(5'-phosphoribitylamino)uracil + H2O => 4-(1-D-Ribitylamino)-5-aminouracil + Phosphate in the cytosol. Pyrimidine phosphatase (EC 3.1.3.-, 3.1.3.104), no gene assigned. Rhea 25197, 25198; KEGG R07280; MetaNetX MNXR96145.
- 4-(1-D-Ribitylamino)-5-aminouracil + 3,4-dihydroxy-2-butanone 4-phosphate => 6,7-Dimethyl-8-(1-D-ribityl)lumazine + 2 H2O + Phosphate in the cytosol. Riboflavin synthase (EC 2.5.1.78, 2.5.1.9), encoded by contig00001_1506 and contig00001_1508. KEGG R04457; MetaNetX MNXR97501.
- 2 6,7-Dimethyl-8-(1-D-ribityl)lumazine => 4-(1-D-Ribitylamino)-5-aminouracil + Riboflavin C17H20N4O6 in the cytosol. Riboflavin synthase (EC 2.5.1.9), encoded by contig00001_1506 and contig00001_1508. Rhea 20772, 20773; KEGG R00066; MetaNetX MNXR103430.
- ATP + Riboflavin C17H20N4O6 => ADP + FMN C17H19N4O9P + H+ in the cytosol. Riboflavin kinase (EC 2.7.1.26), encoded by contig00001_2129 or contig00001_816. Rhea 14357, 14358; KEGG R00549; MetaNetX MNXR103429.
- ATP + FMN C17H19N4O9P + H+ => FAD + Diphosphate in the cytosol. FMN adenylyltransferase (EC 2.7.7.2), encoded by contig00001_816. Rhea 17237, 17238; KEGG R00161; MetaNetX MNXR95501.
- FMN C17H19N4O9P + H+ + NADPH => Reduced FMN + NADP+ in the cytosol. FMN reductase (EC 1.5.1.-, 1.5.1.38, 1.5.1.39), encoded by contig00003_46. Rhea 21624, 21625; KEGG R05706; MetaNetX MNXR99597.
- L-Aspartate + H+ => Beta-Alanine + CO2 in the cytosol. Aspartate 1-decarboxylase (EC 4.1.1.11, 4.1.1.15), encoded by contig00001_1421. Rhea 19497, 19498; KEGG R00489; MetaNetX MNXR96077.
- Beta-Alanine + ATP + (R)-Pantoate => AMP + H+ + (R)-Pantothenate + Diphosphate in the cytosol. Pantothenate synthase (EC 6.3.2.1), encoded by contig00001_1422. Rhea 10912, 10913; KEGG R02473; MetaNetX MNXR102345.
- ATP + (R)-Pantothenate => D-4'-Phosphopantothenate + ADP + H+ in the cytosol. Pantothenate kinase (EC 2.7.1.33), encoded by contig00001_1559 or contig00008_13. Rhea 16373, 16374; KEGG R03018; MetaNetX MNXR103050.
- L-Aspartate + O2 => Hydrogen peroxide + H+ + Iminoaspartate in the cytosol. L-aspartate oxidase (EC 1.4.3.16), encoded by contig00001_1983. Rhea 25876, 25877; KEGG R00481; MetaNetX MNXR96094.
- Dihydroxyacetone phosphate + Iminoaspartate => 2 H2O + Phosphate + Quinolinate in the cytosol. Quinolinate synthase (EC 2.5.1.72), encoded by contig00001_1981. Rhea 25888, 25889; KEGG R04292; MetaNetX MNXR103400.
- 2 H+ + 5-Phospho-alpha-D-ribose 1-diphosphate + Quinolinate => CO2 + Nicotinate D-ribonucleotide + Diphosphate in the cytosol. Nicotinate-nucleotide diphosphorylase (carboxylating) (EC 2.4.2.19), encoded by contig00001_1982. Rhea 12733, 12734; KEGG R03348; MetaNetX MNXR101980.
- ATP + CoA + Pimelate => AMP + Pimeloyl-CoA + Diphosphate in the cytosol. 6-carboxyhexanoate-CoA ligase (EC 6.2.1.14), encoded by contig00001_2221. Rhea 14781, 14782; KEGG R03209; MetaNetX MNXR96667.
- D-Ribulose 5-phosphate => 3,4-dihydroxy-2-butanone 4-phosphate + Formate in the cytosol. 3,4-Dihydroxy-2-butanone-4-phosphate synthase (EC 4.1.99.12), encoded by contig00001_1507. KEGG R07281; MetaNetX MNXR97178.
- Oxidized glutathione + H+ + NADPH <=> 2 Reduced glutathione + NADP+ in the cytosol. Glutathione oxidoreductase (EC 1.8.1.7), no gene assigned. Rhea 11740, 11741; KEGG R00115; MetaNetX MNXR100098.
- GTP + H2O => 2-Amino-4-hydroxy-6-(erythro-1,2,3-trihydroxypropyl)dihydropteridine triphosphate + Formate + H+ in the cytosol. GTP cyclohydrolase I (EC 3.5.4.16), encoded by contig00001_1458 or contig00003_274. Rhea 17473, 17474; KEGG R00424; MetaNetX MNXR100453.
- ATP + GTP => AMP + Guanosine 3'-diphosphate 5'-triphosphate + H+ in the cytosol. GTP diphosphokinase (EC 2.7.6.5), encoded by contig00001_1955. Rhea 22088, 22089; KEGG R00429; MetaNetX MNXR100457.
- Guanosine 3'-diphosphate 5'-triphosphate + H2O => GTP + Diphosphate in the cytosol. Guanosine 3'-diphosphate 5'-triphosphate 3'-diphosphatase (EC 3.1.7.2), no gene assigned. Rhea 33055, 33056; MetaNetX MNXR100094.
- 4-Methyl-5-(2-hydroxyethyl)-thiazole + ATP => 4-Methyl-5-(2-phosphoethyl)-thiazole + ADP + H+ in the cytosol. Hydroxyethylthiazole kinase (EC 2.7.1.50), encoded by contig00005_76. Rhea 24212, 24213; KEGG R04448; MetaNetX MNXR100611.
- 4-Amino-5-hydroxymethyl-2-methylpyrimidine + ATP => 4-Amino-2-methyl-5-phosphomethylpyrimidine + ADP + H+ in the cytosol. Hydroxymethylpyrimidine kinase (ATP) (EC 2.7.1.49), encoded by contig00001_294 or contig00005_47. MetaNetX MNXR143164.
- 4-Amino-2-methyl-5-phosphomethylpyrimidine + ATP => 2-Methyl-4-amino-5-hydroxymethylpyrimidine diphosphate + ADP in the cytosol. Phosphomethylpyrimidine kinase (EC 2.7.4.7), encoded by contig00001_294 or contig00005_47. MetaNetX MNXR143305.
- 2-Methyl-4-amino-5-hydroxymethylpyrimidine diphosphate + H2O => 4-Amino-2-methyl-5-phosphomethylpyrimidine + H+ + Phosphate in the cytosol. 2-Methyl-4-amino-5-hydroxymethylpyrimidine diphosphatase, encoded by contig00001_103 or contig00005_203. MetaNetX MNXR142616.
- Chorismate <=> Isochorismate in the cytosol. Isochorismate synthase (EC 5.4.4.2), encoded by contig00001_2280 or contig00002_104. Rhea 18985, 18986; KEGG R01717; MetaNetX MNXR100784.
- H2O + Isochorismate => 2,3-Dihydro-2,3-dihydroxybenzoate + Pyruvate in the cytosol. Isochorismatase (EC 3.3.2.1), encoded by contig00002_102. Rhea 11112, 11113; KEGG R03037; MetaNetX MNXR100785.
- 2,3-Dihydro-2,3-dihydroxybenzoate + NAD+ <=> 2,3-Dihydroxybenzoate + H+ + NADH in the cytosol. 2,3-dihydro-2,3-dihydroxybenzoate dehydrogenase (EC 1.3.1.28), encoded by contig00002_105 or contig00002_90. Rhea 23824, 23825; KEGG R01505; MetaNetX MNXR97368.
- 2,3-Dihydroxybenzoate + ATP + H+ => (2,3-Dihydroxybenzoyl)adenylate + Diphosphate in the cytosol. 2,3-dihydroxybenzoate adenylate synthase (EC 2.7.7.58), encoded by contig00002_103. Rhea 20229, 20230; KEGG R01504; MetaNetX MNXR97369.
- 3 (2,3-Dihydroxybenzoyl)adenylate + 3 L-seryl-AMP => 6 AMP + Enterochelin + 10 H+ in the cytosol. Enterochelin synthase, no gene assigned. Rhea 28566, 28567; MetaNetX MNXR97933.
- ATP + Lipoate + H+ => Lipoyl-AMP + Diphosphate in the cytosol. Lipoate-ATP adenylate transferase (EC 2.7.7.63, 6.3.1.20), encoded by contig00001_143. Rhea 12913, 12914; KEGG R07770; MetaNetX MNXR101081.
- Lipoyl-AMP => AMP + Lipoate (protein bound) in the cytosol. Lipoyl-adenylate protein ligase, encoded by contig00001_143. MetaNetX MNXR101080.
- 3-Methyl-2-oxobutanoate + H2O + 5,10-Methylenetetrahydrofolate => 2-Dehydropantoate + 5,6,7,8-Tetrahydrofolate in the cytosol. 3-methyl-2-oxobutanoate hydroxymethyltransferase (EC 2.1.2.11), encoded by contig00001_1423. Rhea 11824, 11825; KEGG R01226; MetaNetX MNXR101702.
- 2-Dehydropantoate + H+ + NADPH => NADP+ + (R)-Pantoate in the cytosol. 2-dehydropantoate 2-reductase (EC 1.1.1.169), encoded by contig00001_591 or contig00001_660. Rhea 16233, 16234; KEGG R02472; MetaNetX MNXR97779.
- H2O + NAD+ => AMP + 2 H+ + NMN in the cytosol. NAD diphosphatase (EC 3.6.1.22, 3.6.1.9), encoded by contig00004_215. Rhea 11800, 11801; KEGG R00103; MetaNetX MNXR101861.
- ATP + H+ + NMN => NAD+ + Diphosphate in the cytosol. Nicotinamide-nucleotide adenylyltransferase (EC 2.7.7.1, 2.7.7.18), encoded by contig00001_1753. Rhea 21360, 21361; KEGG R00137; MetaNetX MNXR95841.
- ATP + NAD+ => ADP + H+ + NADP+ in the cytosol. NAD kinase (EC 2.7.1.23), encoded by contig00001_284. Rhea 18629, 18630; KEGG R00104; MetaNetX MNXR101882.
- H2O + NAD+ => ADPribose + H+ + Nicotinamide in the cytosol. NAD nucleosidase (EC 3.2.2.5, 3.2.2.6, 3.5.1.-), no gene assigned. Rhea 16301, 16302; KEGG R00102; MetaNetX MNXR101888.
- H2O + Nicotinamide => Nicotinate + Ammonium in the cytosol. Nicotinamidase (EC 3.5.1.19), encoded by contig00002_82 or contig00003_91 or contig00009_7. Rhea 14545, 14546; KEGG R01268; MetaNetX MNXR101977.
- H2O + NADP+ => NAD+ + Phosphate in the cytosol. NADP phosphatase (EC 3.1.3.-, 3.1.3.1, 3.1.3.2), no gene assigned. Rhea 28050, 28051; KEGG R00118; MetaNetX MNXR101798.
- ATP + Deamino-NAD+ + Ammonium => AMP + H+ + NAD+ + Diphosphate in the cytosol. NAD synthase (nh3) (EC 6.3.1.5, 6.3.5.1), encoded by contig00003_295. Rhea 21188, 21189; KEGG R00189; MetaNetX MNXR101897.
- N-((R)-4-Phosphopantothenoyl)-L-cysteine + H+ => CO2 + Pantetheine 4'-phosphate in the cytosol. Phosphopantothenoylcysteine decarboxylase (EC 4.1.1.36), encoded by contig00001_720. Rhea 16793, 16794; KEGG R03269; MetaNetX MNXR103098.
- ATP + H+ + Pantetheine 4'-phosphate => Dephospho-CoA + Diphosphate in the cytosol. Pantetheine-phosphate adenylyltransferase (EC 2.7.7.3), encoded by contig00001_650. Rhea 19801, 19802; KEGG R03035; MetaNetX MNXR95892.
- ATP + Dephospho-CoA => ADP + CoA + H+ in the cytosol. Dephospho-CoA kinase (EC 2.7.1.24), encoded by contig00001_2103. Rhea 18245, 18246; KEGG R00130; MetaNetX MNXR97762.
- ATP + H+ + L-Serine <=> Diphosphate + L-seryl-AMP in the cytosol. (L-seryl)adenylate synthase, encoded by contig00001_871 or contig00001_991. Rhea 28570, 28571; MetaNetX MNXR104332.
- 2-Succinyl-6-hydroxy-2,4-cyclohexadiene-1-carboxylate => H2O + O-Succinylbenzoate in the cytosol. O-succinylbenzoate-CoA synthase (EC 4.2.1.113), encoded by contig00001_2275. Rhea 10196, 10197; KEGG R04031; MetaNetX MNXR108605.
- ATP + CoA + O-Succinylbenzoate => AMP + Diphosphate + O-Succinylbenzoyl-CoA in the cytosol. O-succinylbenzoate-CoA ligase (EC 6.2.1.26), encoded by contig00001_2276. Rhea 17009, 17010; KEGG R04030; MetaNetX MNXR104612.
- O-Succinylbenzoyl-CoA => CoA + 1,4-Dihydroxy-2-naphthoate in the cytosol. Naphthoate synthase (EC 4.1.3.36), encoded by contig00001_2277. Rhea 15525, 15526; KEGG R04150; MetaNetX MNXR102012.
- S-Adenosyl-L-methionine + NADPH + L-Tyrosine => P-Cresol + 5'-Deoxyadenosine + Dehydroglycine + H+ + L-Methionine + NADP+ in the cytosol. Tyrosine lyase (EC 4.1.99.19), encoded by contig00001_292. Rhea 26361, 26362; MetaNetX MNXR104993.
- 5'-Deoxyadenosine + H2O => 5'-deoxyribose + Adenine in the cytosol. 5'-deoxyadenosine nuclosidase, no gene assigned. Rhea 29859, 29860; MetaNetX MNXR95069.
- H2O + Pyridoxine 5'-phosphate => Phosphate + Pyridoxine in the cytosol. Pyridoxine 5-phosphate phosphatase (EC 3.1.3.74), encoded by contig00001_233. Rhea 25112, 25113; KEGG R01911; MetaNetX MNXR102440.
- ATP + Pyridoxine => ADP + H+ + Pyridoxine 5'-phosphate in the cytosol. Pyridoxine kinase (EC 2.7.1.35), no gene assigned. Rhea 25108, 25109; KEGG R01909; MetaNetX MNXR103362.